Pyruvate metabolism - Listeria ivanovii WSLC3009
KEGG pathway liw00620
Organism: Listeria ivanovii WSLC3009 (Prokaryotes > Bacteria > Bacilli > Listeria)
Genes are placed on KEGG's reference pathway by orthology. The organism may not use every step.
Only part of this genome's gene assignments is listed here.
Class: Metabolism > Carbohydrate metabolism

[Pyruvate oxidation, pyruvate => acetyl-CoA (module M00307, complete in this genome)]
(1) Pyruvate + Thiamin diphosphate => 2-(alpha-Hydroxyethyl)thiamine diphosphate. Pyruvate + Thiamin diphosphate <=> 2-(alpha-Hydroxyethyl)thiamine diphosphate + CO2 (R00014, EC 1.2.4.1). Catalysed by pyruvate dehydrogenase E1 component subunit alpha: AX25_05390; pyruvate dehydrogenase E1 component subunit beta: AX25_05395.
(2) 2-(alpha-Hydroxyethyl)thiamine diphosphate + Enzyme N6-(lipoyl)lysine <=> [Dihydrolipoyllysine-residue acetyltransferase] S-acetyldihydrolipoyllysine + Thiamin diphosphate (R03270, EC 1.2.4.1). Catalysed by pyruvate dehydrogenase E1 component subunit alpha: AX25_05390; pyruvate dehydrogenase E1 component subunit beta: AX25_05395.
(3) [Dihydrolipoyllysine-residue acetyltransferase] S-acetyldihydrolipoyllysine <=> Acetyl-CoA + Enzyme N6-(dihydrolipoyl)lysine. Acetyl-CoA + Enzyme N6-(dihydrolipoyl)lysine <=> CoA + [Dihydrolipoyllysine-residue acetyltransferase] S-acetyldihydrolipoyllysine (R02569, EC 2.3.1.12). Catalysed by pyruvate dehydrogenase E2 component (dihydrolipoyllysine-residue acetyltransferase): AX25_05400.
Alternative to steps 1-3: Pyruvate => Acetyl-CoA. Pyruvate + CoA + NAD+ <=> Acetyl-CoA + CO2 + NADH + H+ (R00209, EC 1.2.1.104). Catalysed by pyruvate dehydrogenase E1 component subunit alpha: AX25_05390; pyruvate dehydrogenase E1 component subunit beta: AX25_05395; dihydrolipoyl dehydrogenase: AX25_05405, AX25_07090; pyruvate dehydrogenase E2 component (dihydrolipoyllysine-residue acetyltransferase): AX25_05400. Alternatively: 2 Reduced ferredoxin + Acetyl-CoA + CO2 + 2 H+ <=> 2 Oxidized ferredoxin + Pyruvate + CoA (R01196, EC 1.2.7.1). Catalysed by pyruvate-ferredoxin/flavodoxin oxidoreductase: AX25_04205. Alternatively: Pyruvate + CoA + Oxidized flavodoxin <=> Acetyl-CoA + CO2 + Reduced flavodoxin (R10866, EC 1.2.8.1). Catalysed by pyruvate-ferredoxin/flavodoxin oxidoreductase: AX25_04205.
(4) Enzyme N6-(dihydrolipoyl)lysine <=> Enzyme N6-(lipoyl)lysine. Enzyme N6-(dihydrolipoyl)lysine + NAD+ <=> Enzyme N6-(lipoyl)lysine + NADH + H+ (R07618, EC 1.8.1.4). Catalysed by dihydrolipoyl dehydrogenase: AX25_05405, AX25_07090.

[Phosphate acetyltransferase-acetate kinase pathway, acetyl-CoA => acetate (module M00579, complete in this genome)]
(1) Acetyl-CoA <=> Acetyl phosphate. Acetyl-CoA + Orthophosphate <=> CoA + Acetyl phosphate (R00230, EC 2.3.1.8). Catalysed by phosphate acetyltransferase: eutD (AX25_11165); putative phosphotransacetylase: AX25_06010.
(2) Acetyl phosphate <=> Acetate. ATP + Acetate <=> ADP + Acetyl phosphate (R00315, EC 2.7.2.1). Catalysed by acetate kinase: AX25_05940, AX25_08200.

[Further reactions]
Pyruvate <=> Phosphoenolpyruvate. ATP + Pyruvate + Orthophosphate <=> AMP + Phosphoenolpyruvate + Diphosphate (R00206, EC 2.7.9.1). Catalysed by pyruvate, orthophosphate dikinase: AX25_09890.
Phosphoenolpyruvate => Pyruvate. ATP + Pyruvate <=> ADP + Phosphoenolpyruvate (R00200, EC 2.7.1.40). Catalysed by pyruvate kinase: AX25_08140.
Pyruvate => Acetyl phosphate. Pyruvate + Orthophosphate + Oxygen <=> Acetyl phosphate + Hydrogen peroxide + CO2 (R00207, EC 1.2.3.3). Catalysed by pyruvate oxidase: AX25_03675.
Acetyl phosphate => Acetate. Acetyl phosphate + H2O <=> Acetate + Orthophosphate (R00317, EC 3.6.1.7). Catalysed by acylphosphatase: AX25_07145.
Acetyl-CoA + Formate <=> Pyruvate. Acetyl-CoA + Formate <=> CoA + Pyruvate (R00212, EC 2.3.1.54). Catalysed by formate C-acetyltransferase: AX25_07275, AX25_10165.
Acetate <=> Acetyl adenylate. ATP + Acetate <=> Diphosphate + Acetyl adenylate (R00316, EC 6.2.1.1). Catalysed by acetyl-CoA synthetase: AX25_14305.
Acetyl adenylate <=> Acetyl-CoA. Acetyl adenylate + CoA <=> AMP + Acetyl-CoA (R00236, EC 6.2.1.1). Catalysed by acetyl-CoA synthetase: AX25_14305.
Acetyl-CoA => Acetoacetyl-CoA. 2 Acetyl-CoA <=> CoA + Acetoacetyl-CoA (R00238, EC 2.3.1.9). Catalysed by acetyl-CoA C-acetyltransferase: AX25_07360.
(S)-Malate <=> Pyruvate. (S)-Malate + NAD+ <=> Pyruvate + CO2 + NADH + H+ (R00214, EC 1.1.1.38). Catalysed by malate dehydrogenase (oxaloacetate-decarboxylating): AX25_10155.
Pyruvate => Oxaloacetate. ATP + Pyruvate + HCO3- <=> ADP + Orthophosphate + Oxaloacetate (R00344, EC 6.4.1.1). Catalysed by pyruvate carboxylase: AX25_05500.
Acetyl-CoA => Malonyl-CoA. ATP + Acetyl-CoA + HCO3- <=> ADP + Orthophosphate + Malonyl-CoA (R00742, EC 6.4.1.2). Catalysed by acetyl-CoA carboxylase, biotin carboxylase subunit: AX25_07020; acetyl-CoA carboxylase carboxyl transferase subunit alpha: AX25_08150; acetyl-CoA carboxylase carboxyl transferase subunit beta: AX25_08155.
Acetyl-CoA <=> Acetate. Acetyl-CoA + Propanoate <=> Acetate + Propanoyl-CoA (R00928, EC 2.8.3.1). Catalysed by propionate CoA-transferase: AX25_11545.
Acetyl-CoA => alpha-Isopropylmalate. alpha-Isopropylmalate + CoA <=> Acetyl-CoA + 3-Methyl-2-oxobutanoic acid + H2O (R01213, EC 2.3.3.13). Catalysed by 2-isopropylmalate synthase: AX25_10520.
Phosphoenolpyruvate => Pyruvate. Nucleoside triphosphate + Pyruvate <=> NDP + Phosphoenolpyruvate (R02320, EC 2.7.1.40). Catalysed by pyruvate kinase: AX25_08140.
(S)-Malate <=> Fumarate. (S)-Malate <=> Fumarate + H2O (R01082, EC 4.2.1.2). Catalysed by fumarate hydratase, class II: fumC (AX25_11805).
(S)-Lactate <=> Pyruvate. (S)-Lactate + NAD+ <=> Pyruvate + NADH + H+ (R00703, EC 1.1.1.27). Catalysed by L-lactate dehydrogenase: ldh (AX25_01170), AX25_07955, AX25_08745.
Acetaldehyde <=> Acetyl-CoA. Acetaldehyde + CoA + NAD+ <=> Acetyl-CoA + NADH + H+ (R00228, EC 1.2.1.10). Catalysed by acetaldehyde dehydrogenase (acetylating): AX25_05995; acetaldehyde dehydrogenase / alcohol dehydrogenase: AX25_08525.
Ethanol <=> Acetaldehyde. Ethanol + NAD+ <=> Acetaldehyde + NADH + H+ (R00754, EC 1.1.1.1). Catalysed by acetaldehyde dehydrogenase / alcohol dehydrogenase: AX25_08525.
(R)-S-Lactoylglutathione => (R)-Lactate. (R)-S-Lactoylglutathione + H2O <=> Glutathione + (R)-Lactate (R01736, EC 3.1.2.6). Catalysed by hydroxyacylglutathione hydrolase: AX25_11520.
Methylglyoxal <=> (S)-Lactaldehyde. (S)-Lactaldehyde + NADP+ <=> Methylglyoxal + NADPH + H+ (R02260, EC 1.1.1.283). Catalysed by methylglyoxal/glyoxal reductase: AX25_04165.
(R)-S-Lactoylglutathione <=> Methylglyoxal. (R)-S-Lactoylglutathione <=> Glutathione + Methylglyoxal (R02530, EC 4.4.1.5). Catalysed by lactoylglutathione lyase: AX25_02075, AX25_09900, AX25_11525.

[Modules complete in this genome]
Phosphate acetyltransferase-acetate kinase pathway, acetyl-CoA => acetate (M00579)
Pyruvate oxidation, pyruvate => acetyl-CoA (M00307)
